One subsystem of Path2Models BMID000000140641, a genome-scale metabolic model of Acinetobacter baumannii MDR-ZJ06: 7 reactions and 7 genes.
The model assigns no subsystems; reactions are grouped by the KEGG pathway of their KEGG reaction, so a group may be only a fragment of its pathway. Arrows are two-way because the pipeline did not curate directions.

- glycerone phosphate ⇌ D-glyceraldehyde 3-phosphate in the intracellular. D-glyceraldehyde-3-phosphate aldose-ketose-isomerase (EC 5.3.1.1), encoded by ABZJ_00374. KEGG R01015.
- H2O + 1D-myo-inositol 3-phosphate(2-) ⇌ myo-inositol + phosphate in the intracellular. 1D-myo-Inositol 3-phosphate phosphohydrolase (EC 3.1.3.25), encoded by ABZJ_03488. KEGG R01187.
- H2O + 1D-myo-inositol 4-phosphate(2-) ⇌ myo-inositol + phosphate in the intracellular. 1D-myo-Inositol 4-phosphate phosphohydrolase (EC 3.1.3.25), encoded by ABZJ_03488. KEGG R01186.
- H2O + 1D-myo-inositol 1-phosphate(2-) ⇌ myo-inositol + phosphate in the intracellular. 1D-myo-Inositol 1-phosphate phosphohydrolase (EC 3.1.3.25), encoded by ABZJ_03488. KEGG R01185.
- H2O + a 1-phosphatidyl-1D-myo-inositol ⇌ 1,2-diacyl-sn-glycerol + 1D-myo-inositol 1-phosphate(2-) in the intracellular. 1-Phosphatidyl-D-myo-inositol inositolphosphohydrolase (EC 3.1.4.3, 4.6.1.13), encoded by ABZJ_00067 or ABZJ_02399. KEGG R03332.
- CoA + 3-oxopropanoate + NAD(+) ⇌ NADH(2-) + CO(2) + acetyl-CoA(4-) in the intracellular. 3-Oxopropanoate:NAD+ oxidoreductase (decarboxylating, CoA-acetylating) (EC 1.2.1.-, 1.2.1.18, 1.2.1.27), encoded by ABZJ_00131 or ABZJ_02566 or ABZJ_02811. KEGG R00705.
- CO(2) + acetyl-CoA(4-) + NADPH ⇌ CoA + 3-oxopropanoate + NADP(+) in the intracellular. 3-Oxopropanoate:NADP+ oxidoreductase (decarboxylating, CoA-acetylating) (EC 1.2.1.-, 1.2.1.18), encoded by ABZJ_00131 or ABZJ_02566 or ABZJ_02811. KEGG R00706.

Subsystem: Inositol phosphate metabolism